KBase model GCF_000158275.2: Vitamin B6 metabolism
Organism: Fusobacterium animalis 7_1
3 reactions and 3 genes.
The model file names no subsystems; reactions are grouped by the subsystem or pathway that their identifiers have in BiGG, VMH, KEGG or MetaCyc, so a group may be only a fragment of its pathway.

1. D-erythrose 4-phosphate:NAD+ oxidoreductase, EC 1.2.1.72
   H2O + NAD + D-Erythrose4-phosphate → NADH + 2 H+ + 4-Phosphoerythronate  (cytosol)
   Genes: FSDG_RS04345
   KEGG R01825

2. NAD-dependent threonine 4-phosphate dehydrogenase, EC 1.1.1.262
   NAD + 4-(Phosphonooxy)-threonine ⇌ NADH + H+ + 2-Amino-3-oxo-4-phosphonooxybutyrate  (cytosol)
   Genes: FSDG_RS08460
   KEGG R05681

3. Pyridoxal 5-phosphate synthase
   L-Glutamine + Glyceraldehyde3-phosphate + D-Ribulose5-phosphate → 3 H2O + Phosphate + Pyridoxal phosphate + L-Glutamate + H+  (cytosol)
   Genes: FSDG_RS04555

Genes: FSDG_RS04345, FSDG_RS08460, FSDG_RS04555